One subsystem of 240612_draft_model (AzizBenA/iABA974_SoF1_GEM), a genome-scale metabolic model of an organism or community that the file does not name: 24 reactions and 27 genes.
The model file names no subsystems; reactions are grouped by the subsystem or pathway that their identifiers have in BiGG, VMH, KEGG or MetaCyc, so a group may be only a fragment of its pathway.

1. Adenylosuccinate synthase, EC 6.3.4.4
   L-Aspartate + GTP + IMP -> N6-(1,2-Dicarboxyethyl)-AMP + GDP + 2 H+ + Phosphate  (cytosol)
   Genes: AAFOLC_02965

2. Adenylsuccinate lyase, EC 4.3.2.2
   N6-(1,2-Dicarboxyethyl)-AMP <-> AMP + Fumarate  (cytosol)
   Genes: AAFOLC_14485

3. Adenylosuccinate lyase, EC 4.3.2.2
   (S)-2-[5-Amino-1-(5-phospho-D-ribosyl)imidazole-4-carboxamido]succinate <-> 5-Amino-1-(5-Phospho-D-ribosyl)imidazole-4-carboxamide + Fumarate  (cytosol)
   Genes: AAFOLC_14485

4. Phosphoribosylaminoimidazolecarboxamide formyltransferase, EC 2.1.2.3
   10-Formyltetrahydrofolate + 5-Amino-1-(5-Phospho-D-ribosyl)imidazole-4-carboxamide <-> 5-Formamido-1-(5-phospho-D-ribosyl)imidazole-4-carboxamide + 5,6,7,8-Tetrahydrofolate  (cytosol)
   Genes: AAFOLC_02950

5. IMP cyclohydrolase, EC 2.1.2.3, 3.5.4.10
   H2O + IMP <-> 5-Formamido-1-(5-phospho-D-ribosyl)imidazole-4-carboxamide  (cytosol)
   Genes: AAFOLC_02950

6. Phosphoribosylglycinamide formyltransferase, EC 2.1.2.2
   10-Formyltetrahydrofolate + N1-(5-Phospho-D-ribosyl)glycinamide <-> N2-Formyl-N1-(5-phospho-D-ribosyl)glycinamide + H+ + 5,6,7,8-Tetrahydrofolate  (cytosol)
   Genes: AAFOLC_01375 or AAFOLC_01380

7. Phosphoribosylformylglycinamidine synthase, EC 6.3.5.3
   ATP + N2-Formyl-N1-(5-phospho-D-ribosyl)glycinamide + L-Glutamine + H2O -> ADP + 2-(Formamido)-N1-(5-phospho-D-ribosyl)acetamidine + L-Glutamate + 2 H+ + Phosphate  (cytosol)
   Genes: AAFOLC_14460 or AAFOLC_14465 or (AAFOLC_14460 and AAFOLC_14465)

8. Phosphoribosylaminoimidazole synthase, EC 6.3.3.1
   ATP + 2-(Formamido)-N1-(5-phospho-D-ribosyl)acetamidine -> ADP + 5-amino-1-(5-phospho-D-ribosyl)imidazole + H+ + Phosphate  (cytosol)
   Genes: AAFOLC_01380

9. Phosphoribosylaminoimidazole carboxylase, EC 6.3.4.18
   5-amino-1-(5-phospho-D-ribosyl)imidazole + ATP + Bicarbonate -> 5-phosphoribosyl-5-carboxyaminoimidazole + ADP + H+ + Phosphate  (cytosol)
   Genes: AAFOLC_09195

10. Phosphoribosylaminoimidazole carboxylase (mutase rxn), EC 5.4.99.18
   5-amino-1-(5-phospho-D-ribosyl)imidazole-4-carboxylate <-> 5-phosphoribosyl-5-carboxyaminoimidazole  (cytosol)
   Genes: AAFOLC_09200

11. Fumarate dependent DHORD, EC 1.3.98.1
   (S)-Dihydroorotate + Fumarate -> Orotate + Succinate  (cytosol)

12. Orotate phosphoribosyltransferase, EC 2.4.2.10
   Orotidine 5'-phosphate + Diphosphate <-> Orotate + 5-Phospho-alpha-D-ribose 1-diphosphate  (cytosol)
   Genes: AAFOLC_02440

13. Glutamine phosphoribosyldiphosphate amidotransferase, EC 2.4.2.14
   L-Glutamine + H2O + 5-Phospho-alpha-D-ribose 1-diphosphate -> L-Glutamate + Diphosphate + 5-Phospho-beta-D-ribosylamine  (cytosol)
   Genes: AAFOLC_09225

14. Phosphoribosylglycinamide synthase, EC 6.3.4.13
   ATP + Glycine + 5-Phospho-beta-D-ribosylamine <-> ADP + N1-(5-Phospho-D-ribosyl)glycinamide + H+ + Phosphate  (cytosol)
   Genes: AAFOLC_01380 or AAFOLC_08280

15. Aspartate carbamoyltransferase, EC 2.1.3.2
   L-Aspartate + Carbamoyl phosphate -> N-Carbamoyl-L-aspartate + H+ + Phosphate  (cytosol)
   Genes: AAFOLC_13070 or (AAFOLC_13065 and AAFOLC_13070)

16. Dihydroorotase, EC 3.5.2.3
   (S)-Dihydroorotate + H2O <-> N-Carbamoyl-L-aspartate + H+  (cytosol)
   Genes: AAFOLC_06120 or AAFOLC_08655 or AAFOLC_11165 or AAFOLC_13065

17. CTP synthase (glutamine), EC 6.3.4.2
   ATP + L-Glutamine + H2O + UTP -> ADP + CTP + L-Glutamate + 2 H+ + Phosphate  (cytosol)
   Genes: AAFOLC_15605

18. IMP dehydrogenase, EC 1.1.1.205
   H2O + IMP + NAD+ -> H+ + NADH + Xanthosine 5'-phosphate  (cytosol)
   Genes: AAFOLC_04905

19. GMP synthase, EC 6.3.5.2
   ATP + Ammonium + Xanthosine 5'-phosphate -> AMP + GMP + 2 H+ + Diphosphate  (cytosol)
   Genes: AAFOLC_08880

20. Guanylate kinase  GMPdATP, EC 2.7.4.8
   DATP + GMP <-> DADP + GDP  (cytosol)
   Genes: AAFOLC_04925

21. GMP synthase, EC 6.3.5.2
   ATP + L-Glutamine + H2O + Xanthosine 5'-phosphate -> AMP + L-Glutamate + GMP + 2 H+ + Diphosphate  (cytosol)
   Genes: AAFOLC_02055 or AAFOLC_08880

22. Orotidine-5'-phosphate decarboxylase, EC 4.1.1.23
   H+ + Orotidine 5'-phosphate -> CO2 + UMP  (cytosol)
   Genes: AAFOLC_05775

23. Phosphoribosylaminoimidazolesuccinocarboxamide synthase, EC 6.3.2.6
   5-amino-1-(5-phospho-D-ribosyl)imidazole-4-carboxylate + L-Aspartate + ATP -> (S)-2-[5-Amino-1-(5-phospho-D-ribosyl)imidazole-4-carboxamido]succinate + ADP + H+ + Phosphate  (cytosol)
   Genes: AAFOLC_14445

24. YUMP synthetase
   Alpha-D-Ribose 5-phosphate + Uracil <-> H2O + Pseudouridine 5 phosphate  (cytosol)
   Genes: AAFOLC_04045 or (AAFOLC_00720 and AAFOLC_06605)

Genes: AAFOLC_14485, AAFOLC_02965, AAFOLC_02950, AAFOLC_09195, AAFOLC_09200, AAFOLC_13070, AAFOLC_13065, AAFOLC_15605, AAFOLC_06120, AAFOLC_08655, AAFOLC_11165, AAFOLC_01375, AAFOLC_01380, AAFOLC_04925, AAFOLC_09225, AAFOLC_08880, AAFOLC_02055, AAFOLC_04905, AAFOLC_05775, AAFOLC_02440, AAFOLC_08280, AAFOLC_14445, AAFOLC_14460, AAFOLC_14465, AAFOLC_04045, AAFOLC_00720, AAFOLC_06605

Subsystem: Purine and Pyrimidine Biosynthesis